trp_ana (SBRG/MetPath): Anaplerotic Reactions
Organism: Escherichia coli str. K-12 substr. MG1655
8 reactions and 10 genes.

- Isocitrate => Glyoxylate + Succinate in the cytosol. Isocitrate lyase (EC 4.1.3.1), encoded by aceA [b4015].
- Acetyl-CoA + Glyoxylate + H2O => CoA + H+ + L-Malate in the cytosol. Malate synthase (EC 2.3.3.9), encoded by aceB [b4014] or glcB [b2976].
- L-Malate + NAD+ => CO2 + NADH + Pyruvate in the cytosol. Malic enzyme (NAD) (EC 1.1.1.38, 1.1.1.39), encoded by maeA [b1479].
- L-Malate + NADP+ => CO2 + NADPH + Pyruvate in the cytosol. Malic enzyme (NADP) (EC 1.1.1.40), encoded by maeB [b2463].
- H2O + Diphosphate => H+ + 2 Phosphate in the cytosol. Inorganic diphosphatase (EC 3.6.1.1), encoded by umpG [b2744] or ppa [b4226] or ppx [b2502].
- H2O + Inorganic triphosphate => H+ + Phosphate + Diphosphate in the cytosol. Inorganic triphosphatase (EC 3.6.1.25), encoded by ppx [b2502] or umpG [b2744].
- CO2 + H2O + Phosphoenolpyruvate => H+ + Oxaloacetate + Phosphate in the cytosol. Phosphoenolpyruvate carboxylase (EC 4.1.1.31), encoded by ppc [b3956].
- ATP + Oxaloacetate => ADP + CO2 + Phosphoenolpyruvate in the cytosol. Phosphoenolpyruvate carboxykinase (EC 4.1.1.49), encoded by pck [b3403].